One subsystem of E. coli iJR904 (bioasp/meneco-pp), a genome-scale metabolic model of an organism or community that the file does not name: 105 reactions.
The model file names no subsystems; reactions are grouped by the subsystem or pathway that their identifiers have in BiGG, VMH, KEGG or MetaCyc, so a group may be only a fragment of its pathway.

1. Silver transport out via proton antiport
   Silver [cytosol] + H+ [extraorganism] => H+ [cytosol] + Silver [extraorganism]

2. Aerobactin reductase
   2 arbtn-fe3 + FADH2 => 2 H+ + 2 Fe2+ + FAD + 2 Aerobactin minus Fe3  (cytosol)

3. Iron (Fe+2) transport out via proton antiport (periplasm)
   Fe2+ [cytosol] + H+ [periplasm] => H+ [cytosol] + Fe2+ [periplasm]

4. Iron (II) transport via ABC system (periplasm)
   ATP C10H12N5O13P3 [cytosol] + H2O [cytosol] + Fe2+ [periplasm] => ADP C10H12N5O10P2 [cytosol] + H+ [cytosol] + Phosphate [cytosol] + Fe2+ [cytosol]

5. Iron (II) transport in via proton symport (periplasm)
   Fe2+ [periplasm] + H+ [periplasm] => H+ [cytosol] + Fe2+ [cytosol]

6. Iron (+2) transport in via permease (no H+)
   Fe2+ [periplasm] => Fe2+ [cytosol]

7. Aerobactin reductase
   2 arbtn-fe3 + Reduced FMN => 2 H+ + FMN C17H19N4O9P + 2 Fe2+ + 2 Aerobactin minus Fe3  (cytosol)

8. Aerobactin reductase
   2 arbtn-fe3 + Reduced riboflavin => 2 H+ + Riboflavin C17H20N4O6 + 2 Fe2+ + 2 Aerobactin minus Fe3  (cytosol)

9. Aerobactin Fe-loading reaction (spontaneous)
   Aerobactin minus Fe3 + Iron (Fe3+) => arbtn-fe3  (extraorganism)

10. Arsenate reductase, EC 1.20.4.1
   Arsenate + 2 Reduced glutathione => H2O + Oxidized glutathione + Arsenite  (cytosol)

11. Calcium (Ca+2) transport out via proton antiport (periplasm)
   Calcium [cytosol] + H+ [periplasm] => H+ [cytosol] + Calcium [periplasm]

12. Calcium / sodium antiporter (1:1)
   Calcium [cytosol] + Sodium [periplasm] <=> Calcium [periplasm] + Sodium [cytosol]

13. Chloride transport out via proton antiport (2:1) (periplasm)
   H+ [cytosol] + 2 Chloride [periplasm] => 2 Chloride [cytosol] + H+ [periplasm]

14. Coprogen(Fe(III)) reductase
   2 Coprogen + FADH2 => 2 H+ + 2 Fe2+ + FAD + 2 cpgn-un  (cytosol)

15. Coprogen unloaded secretion
   cpgn-un [cytosol] + H+ [periplasm] => H+ [cytosol] + cpgn-un [periplasm]

16. Coprogen unloaded secretion (extracellular)
   cpgn-un [periplasm] + H+ [periplasm] => H+ [cytosol] + cpgn-un [extraorganism]

17. Coprogen Fe-loading reaction (spontaneaous)
   cpgn-un + Iron (Fe3+) => Coprogen  (extraorganism)

18. Coprogen(Fe(III)) reductase
   2 Coprogen + Reduced FMN => 2 H+ + FMN C17H19N4O9P + 2 Fe2+ + 2 cpgn-un  (cytosol)

19. Coprogen(Fe(III)) reductase
   2 Coprogen + Reduced riboflavin => 2 H+ + Riboflavin C17H20N4O6 + 2 Fe2+ + 2 cpgn-un  (cytosol)

20. Copper (Cu +1) ABC transporter (periplasm), EC 3.6.3.54
   ATP C10H12N5O13P3 [cytosol] + Cu+ [cytosol] + H2O [cytosol] => ADP C10H12N5O10P2 [cytosol] + H+ [cytosol] + Cu+ [periplasm] + Phosphate [cytosol]

21. Cuprous Oxidase (Cu+1), EC 1.16.3
   4 Cu+ + 4 H+ + O2 => 2 H2O + 4 Copper  (periplasm)

22. Copper (Cu+2) ABC transporter (periplasm), EC 3.6.3, 3.6.3.4
   ATP C10H12N5O13P3 [cytosol] + Copper [cytosol] + H2O [cytosol] => ADP C10H12N5O10P2 [cytosol] + H+ [cytosol] + Phosphate [cytosol] + Copper [periplasm]

23. Cyanide sulfurtransferase (periplasmic), EC 2.8.1.1
   Hydrogen cyanide + Thiosulfate => Thiocyanate + Sulfite + H+  (periplasm)

24. FMNH2-dependent monooxygenase, EC 1.14.14.5
   Reduced FMN + Isethionic acid + O2 => Sulfite + H+ + FMN C17H19N4O9P + Glycolaldehyde + H2O  (cytosol)

25. FMNH2-dependent monooxygenase (ethanesulfonate)
   Ethanesulfonate + Reduced FMN + O2 => Sulfite + H+ + FMN C17H19N4O9P + H2O + Acetaldehyde  (cytosol)

26. FMNH2-dependent monooxygenase (butanesulfonate), EC 1.14.14.5
   Butanesulfonate + Reduced FMN + O2 => Sulfite + H+ + FMN C17H19N4O9P + H2O + Butanal C4H8O  (cytosol)

27. FMNH2-dependent monooxygenase (sulfoacetate)
   Reduced FMN + O2 + Sulfoacetate => Sulfite + H+ + FMN C17H19N4O9P + H2O + Glyoxylate  (cytosol)

28. Iron transport from ferric-dicitrate via ABC system (periplasm)
   ATP C10H12N5O13P3 [cytosol] + H2O [cytosol] + Fe(III)dicitrate [periplasm] => ADP C10H12N5O10P2 [cytosol] + H+ [cytosol] + Iron (Fe3+) [cytosol] + 2 Citrate [cytosol] + Phosphate [cytosol]

29. Ferric 2,3-dihydroxybenzoylserine transport via ABC system (periplasm)
   ATP C10H12N5O13P3 [cytosol] + H2O [cytosol] + Ferric 2,3-dihydroxybenzoylserine [periplasm] => ADP C10H12N5O10P2 [cytosol] + H+ [cytosol] + Ferric 2,3-dihydroxybenzoylserine [cytosol] + Phosphate [cytosol]

30. Release of Fe(III) from ferric 2,3-dihydroxybenzoylserine
   Ferric 2,3-dihydroxybenzoylserine => Iron (Fe3+) + 2,3-dihydroxybenzoylserine  (cytosol)

31. Ferric-dicitrate transport via ABC system (periplasm)
   ATP C10H12N5O13P3 [cytosol] + H2O [cytosol] + Fe(III)hydroxamate [periplasm] => ADP C10H12N5O10P2 [cytosol] + H+ [cytosol] + Fe(III)hydroxamate [cytosol] + Phosphate [cytosol]

32. Fe(III)hydroxamate reductase
   FADH2 + 2 Fe(III)hydroxamate => 2 H+ + 2 fe3hox-un + 2 Fe2+ + FAD  (cytosol)

33. Fe(III)hydroxamate unloaded secretion
   fe3hox-un [cytosol] + H+ [periplasm] => H+ [cytosol] + fe3hox-un [periplasm]

34. Fe(III)hydroxamate unloaded secretion (extracellular)
   fe3hox-un [periplasm] + H+ [periplasm] => H+ [cytosol] + fe3hox-un [extraorganism]

35. Fe(III) hydroxamate Fe-loading reaction (spontaneaous)
   Iron (Fe3+) + fe3hox-un => Fe(III)hydroxamate  (extraorganism)

36. Fe(III)hydroxamate reductase
   2 Fe(III)hydroxamate + Reduced FMN => 2 H+ + FMN C17H19N4O9P + 2 fe3hox-un + 2 Fe2+  (cytosol)

37. Fe(III)hydroxamate reductase
   2 Fe(III)hydroxamate + Reduced riboflavin => 2 H+ + 2 fe3hox-un + Riboflavin C17H20N4O6 + 2 Fe2+  (cytosol)

38. Iron (III) transport via ABC system (periplasm to cytoplasm), EC 3.6.3.30
   ATP C10H12N5O13P3 [cytosol] + H2O [cytosol] + Iron (Fe3+) [periplasm] => ADP C10H12N5O10P2 [cytosol] + H+ [cytosol] + Iron (Fe3+) [cytosol] + Phosphate [cytosol]

39. Ferrichrome transport via ABC system (periplasm), EC 3.6.3.34
   ATP C10H12N5O13P3 [cytosol] + H2O [cytosol] + Ferrichrome [periplasm] => ADP C10H12N5O10P2 [cytosol] + H+ [cytosol] + Phosphate [cytosol] + Ferrichrome [cytosol]

40. Ferrichrome reductase
   FADH2 + 2 Ferrichrome => 2 H+ + 2 fecrm-un + 2 Fe2+ + FAD  (cytosol)

41. Ferrichrome (minus Fe) secretion (to periplasm)
   fecrm-un [cytosol] + H+ [periplasm] => fecrm-un [periplasm] + H+ [cytosol]

42. Ferrichrome (minus Fe) secretion (to extracellular)
   fecrm-un [periplasm] + H+ [periplasm] => H+ [cytosol] + fecrm-un [extraorganism]

43. Ferrichrome Fe(III)-loading reaction (spontaneous)
   Iron (Fe3+) + fecrm-un => Ferrichrome  (extraorganism)

44. Ferrichrome reductase
   2 Ferrichrome + Reduced FMN => 2 H+ + FMN C17H19N4O9P + 2 fecrm-un + 2 Fe2+  (cytosol)

45. Ferrichrome reductase
   2 Ferrichrome + Reduced riboflavin => 2 H+ + 2 fecrm-un + Riboflavin C17H20N4O6 + 2 Fe2+  (cytosol)

46. Fe-enterobactin transport via ABC system (periplasm), EC 3.6.3.34
   ATP C10H12N5O13P3 [cytosol] + H2O [cytosol] + Fe-enterobactin [periplasm] => ADP C10H12N5O10P2 [cytosol] + H+ [cytosol] + Phosphate [cytosol] + Fe-enterobactin [cytosol]

47. Enterochelin Esterase (Fe containing)
   Fe-enterobactin + 3 H2O => 3 H+ + Iron (Fe3+) + 3 2,3-dihydroxybenzoylserine  (cytosol)

48. Fe-enterobactin reduction (Fe(III)-unloading)
   FADH2 + 2 Fe-enterobactin => 2 H+ + 2 Enterochelin + 2 Fe2+ + FAD  (cytosol)

49. Enterochelin Esterase, EC 3.1.1
   Enterochelin + 3 H2O => 3 H+ + 3 2,3-dihydroxybenzoylserine  (cytosol)

50. Fe-enterobactin reduction (Fe(III)-unloading)
   2 Fe-enterobactin + Reduced FMN => 2 H+ + FMN C17H19N4O9P + 2 Enterochelin + 2 Fe2+  (cytosol)

51. Fe-enterobactin reduction (Fe(III)-unloading)
   2 Fe-enterobactin + Reduced riboflavin => 2 H+ + 2 Enterochelin + Riboflavin C17H20N4O6 + 2 Fe2+  (cytosol)

52. Enterochelin transport (secretion periplasm)
   Enterochelin [periplasm] + H+ [periplasm] => H+ [cytosol] + Enterochelin [extraorganism]

53. Enterobactin Fe(III) binding (spontaneous)
   Enterochelin + Iron (Fe3+) => Fe-enterobactin  (extraorganism)

54. Ferroxamine transport via ABC system (periplasm)
   ATP C10H12N5O13P3 [cytosol] + H2O [cytosol] + Generic ferrioxamine-Fe-III [periplasm] => ADP C10H12N5O10P2 [cytosol] + H+ [cytosol] + Phosphate [cytosol] + Generic ferrioxamine-Fe-III [cytosol]

55. Ferroxamine reductase
   FADH2 + 2 Generic ferrioxamine-Fe-III => 2 H+ + 2 feoxam-un + 2 Fe2+ + FAD  (cytosol)

56. Ferroxamine (minus Fe3) secretion (to periplasm)
   feoxam-un [cytosol] + H+ [periplasm] => feoxam-un [periplasm] + H+ [cytosol]

57. Ferroxamine (minus Fe3) secretion (to extracellular)
   feoxam-un [periplasm] + H+ [periplasm] => H+ [cytosol] + feoxam-un [extraorganism]

58. Ferroxamine Fe3-loading reaction (spontaneous)
   Iron (Fe3+) + feoxam-un => Generic ferrioxamine-Fe-III  (extraorganism)

59. Ferroxamine reductase
   2 Generic ferrioxamine-Fe-III + Reduced FMN => 2 H+ + FMN C17H19N4O9P + 2 feoxam-un + 2 Fe2+  (cytosol)

60. Ferroxamine reductase
   2 Generic ferrioxamine-Fe-III + Reduced riboflavin => 2 H+ + 2 feoxam-un + Riboflavin C17H20N4O6 + 2 Fe2+  (cytosol)

61. Hydrogen sulfide oxidation
   Hydrogen sulfide + 2 O2 => 2 H+ + Sulfate  (cytosol)

62. Mercury (Hg+2) ABC transporter (periplasm)
   ATP C10H12N5O13P3 [cytosol] + H2O [cytosol] + Mercury charged 2 Hg [cytosol] => ADP C10H12N5O10P2 [cytosol] + H+ [cytosol] + Mercury charged 2 Hg [periplasm] + Phosphate [cytosol]

63. Mercury (Hg+2) transport out via proton antiport (periplasm)
   Mercury charged 2 Hg [cytosol] + H+ [periplasm] => H+ [cytosol] + Mercury charged 2 Hg [periplasm]

64. Magnesium (Mg+2) transport in/out via proton antiport (periplasm)
   2 H+ [cytosol] + Magnesium [periplasm] <=> 2 H+ [periplasm] + Magnesium [cytosol]

65. Magnesium (+2) transport in via diffusion
   Magnesium [periplasm] => Magnesium [cytosol]

66. Magnesium (Mg+2) ABC transporter (ubtake, periplasm), EC 3.6.3.2
   ATP C10H12N5O13P3 [cytosol] + H2O [cytosol] + Magnesium [periplasm] => ADP C10H12N5O10P2 [cytosol] + H+ [cytosol] + Phosphate [cytosol] + Magnesium [cytosol]

67. Molybdate transport via ABC system (periplasm), EC 3.6.3.29
   ATP C10H12N5O13P3 [cytosol] + H2O [cytosol] + Molybdate [periplasm] => ADP C10H12N5O10P2 [cytosol] + Molybdate [cytosol] + H+ [cytosol] + Phosphate [cytosol]

68. Nitrious oxide transport (diffusion)
   Nitrous oxide [periplasm] <=> Nitrous oxide [cytosol]

69. Sodium proton antiporter (H:NA is 1.5) (periplasm)
   2 Sodium [cytosol] + 3 H+ [periplasm] => 3 H+ [cytosol] + 2 Sodium [periplasm]

70. Sodium proton antiporter (H:NA is 2) (periplasm)
   Sodium [cytosol] + 2 H+ [periplasm] => 2 H+ [cytosol] + Sodium [periplasm]

71. Sodium transport out via proton antiport (cytoplasm to periplasm)
   Sodium [cytosol] + H+ [periplasm] => H+ [cytosol] + Sodium [periplasm]

72. NO transport (diffusion)
   Nitric oxide [periplasm] <=> Nitric oxide [cytosol]

73. O2 transport via diffusion (periplasm)
   O2 [periplasm] <=> O2 [cytosol]

74. Phosphate reversible transport via symport (periplasm)
   H+ [periplasm] + Phosphate [periplasm] <=> H+ [cytosol] + Phosphate [cytosol]

75. Phosphate transport via ABC system (uptake, periplasm), EC 3.6.3.27
   ATP C10H12N5O13P3 [cytosol] + H2O [cytosol] + Phosphate [periplasm] => ADP C10H12N5O10P2 [cytosol] + H+ [cytosol] + 2 Phosphate [cytosol]

76. Selenate transport via proton symport (periplasm)
   2 H+ [periplasm] + Selenate [periplasm] => 2 H+ [cytosol] + Selenate [cytosol]

77. Selenate reductase
   Menaquinol 8 + Selenate => Menaquinone 8 + H2O + Selenite  (cytosol)

78. Selenate glutathione reductase
   4 Reduced glutathione + 2 H+ + Selenite => 3 H2O + Oxidized glutathione + Selenodiglutathione  (cytosol)

79. Selenite transport via proton symport (periplasm)
   H+ [periplasm] + Selenite [periplasm] => H+ [cytosol] + Selenite [cytosol]

80. SO2 transport via diffusion (periplasm)
   Sulfur dioxide [periplasm] <=> Sulfur dioxide [cytosol]

81. Sulfate transport in via proton symport (periplasm to cytoplasm)
   H+ [periplasm] + Sulfate [periplasm] => H+ [cytosol] + Sulfate [cytosol]

82. Sulfate transport via ABC system (periplasm), EC 3.6.3.25
   ATP C10H12N5O13P3 [cytosol] + H2O [cytosol] + Sulfate [periplasm] => ADP C10H12N5O10P2 [cytosol] + H+ [cytosol] + Sulfate [cytosol] + Phosphate [cytosol]

83. Thiosulfate transport via ABC system (periplasm), EC 3.6.3.25
   ATP C10H12N5O13P3 [cytosol] + H2O [cytosol] + Thiosulfate [periplasm] => ADP C10H12N5O10P2 [cytosol] + H+ [cytosol] + Phosphate [cytosol] + Thiosulfate [cytosol]

84. Tungstate transport via ABC system (periplasm), EC 3.6.3.55
   ATP C10H12N5O13P3 [cytosol] + H2O [cytosol] + Tungstate [periplasm] => ADP C10H12N5O10P2 [cytosol] + H+ [cytosol] + Tungstate [cytosol] + Phosphate [cytosol]

85. Cadmium (Cd+2) ABC transporter (periplasm), EC 3.6.3.3, 3.6.3.46
   ATP C10H12N5O13P3 [cytosol] + Cadmium [cytosol] + H2O [cytosol] => ADP C10H12N5O10P2 [cytosol] + Cadmium [periplasm] + H+ [cytosol] + Phosphate [cytosol]

86. Cadmium (+2) transport in via permease (no H+)
   Cadmium [periplasm] => Cadmium [cytosol]

87. Cadmium (Cd+2) transport out via proton antiport (periplasm)
   Cadmium [cytosol] + H+ [periplasm] => Cadmium [periplasm] + H+ [cytosol]

88. Cobalt (Co+2) ABC transporter (periplasm)
   ATP C10H12N5O13P3 [cytosol] + Co2+ [cytosol] + H2O [cytosol] => ADP C10H12N5O10P2 [cytosol] + Co2+ [periplasm] + H+ [cytosol] + Phosphate [cytosol]

89. Cobalt transport in via permease (no H+)
   Co2+ [periplasm] => Co2+ [cytosol]

90. Cobalt (Co+2) transport out via proton antiport (periplasm)
   Co2+ [cytosol] + H+ [periplasm] => Co2+ [periplasm] + H+ [cytosol]

91. Potassium ABC transporter (periplasm), EC 3.6.3.10, 3.6.3.12
   ATP C10H12N5O13P3 [cytosol] + H2O [cytosol] + Potassium [periplasm] => ADP C10H12N5O10P2 [cytosol] + H+ [cytosol] + Phosphate [cytosol] + Potassium [cytosol]

92. Potassium transport out via proton antiport (periplasm)
   Potassium [cytosol] + H+ [periplasm] => H+ [cytosol] + Potassium [periplasm]

93. Potassium transport in via proton symport (periplasm)
   H+ [periplasm] + Potassium [periplasm] => H+ [cytosol] + Potassium [cytosol]

94. Manganese (Mn+2) transport out via proton antiport (periplasm)
   Manganese [cytosol] + H+ [periplasm] => H+ [cytosol] + Manganese [periplasm]

95. Manganese transport in via permease (no H+)
   Manganese [periplasm] => Manganese [cytosol]

96. Nickle (Ni+2) ABC transporter (periplasm), EC 3.6.3.24
   ATP C10H12N5O13P3 [cytosol] + H2O [cytosol] + Nickel [cytosol] => ADP C10H12N5O10P2 [cytosol] + H+ [cytosol] + Phosphate [cytosol] + Nickel [periplasm]

97. Nickel (+2) transport in via permease (no H+)
   Nickel [periplasm] => Nickel [cytosol]

98. Nickle (Ni+2) transport out via proton antiport (periplasm)
   Nickel [cytosol] + H+ [periplasm] => H+ [cytosol] + Nickel [periplasm]

99. Nickel transport via ABC system (uptake, periplasm), EC 3.6.3.24
   ATP C10H12N5O13P3 [cytosol] + H2O [cytosol] + Nickel [periplasm] => ADP C10H12N5O10P2 [cytosol] + H+ [cytosol] + Phosphate [cytosol] + Nickel [cytosol]

100. Nitrite transport in via proton symport, reversible (periplasm)
   H+ [periplasm] + Nitrite [periplasm] <=> Nitrite [cytosol] + H+ [cytosol]

101. Nitrate transport in via nitrite antiport (periplasm)
   Nitrite [cytosol] + Nitrate [periplasm] => Nitrate [cytosol] + Nitrite [periplasm]

102. Zinc (Zn+2) ABC transporter, efflux (periplasm), EC 3.6.3.5
   ATP C10H12N5O13P3 [cytosol] + H2O [cytosol] + Zinc [cytosol] => ADP C10H12N5O10P2 [cytosol] + H+ [cytosol] + Phosphate [cytosol] + Zinc [periplasm]

103. Zinc transport in via permease (no H+)
   Zinc [periplasm] => Zinc [cytosol]

104. Zinc (Zn+2) transport out via proton antiport (periplasm)
   Zinc [cytosol] + H+ [periplasm] => H+ [cytosol] + Zinc [periplasm]

105. Zinc (Zn+2) transport via ABC system (periplasm), EC 3.6.3.5
   ATP C10H12N5O13P3 [cytosol] + H2O [cytosol] + Zinc [periplasm] => Zinc [cytosol] + ADP C10H12N5O10P2 [cytosol] + H+ [cytosol] + Phosphate [cytosol]

Subsystem: Inorganic Ion Transport and Metabolism